One subsystem of Model Exported from COBRA Toolbox (hongzhonglu/yeast_GEM_multi_omics_analysis), a genome-scale metabolic model of Saccharomyces cerevisiae S288C: 12 reactions and 8 genes.

reaction | equation | compartment | EC | gene rule | PMID
thiamin diphosphatase | 2 H2O + TDP => H+ + 2 phosphate + thiamine | cytoplasm | - | PHO3 | -
thiamin phosphatase | H2O + TMP => phosphate + thiamine | cytoplasm | - | PHO3 | -
4-amino-5-hydroxymethyl-2-methylpyrimidine synthetase | 5'-phosphoribosyl-5-aminoimidazole => 4-amino-5-hydroxymethyl-2-methylpyrimidine + glycolaldehyde + H+ + phosphate | cytoplasm | - | THI5 | -
hydroxymethylpyrimidine kinase (ATP) | 4-amino-5-hydroxymethyl-2-methylpyrimidine + ATP => 4-amino-2-methyl-5-phosphomethylpyrimidine + ADP + H+ | cytoplasm | - | THI20 or THI21 or THI22 | -
phosphomethylpyrimidine kinase | 4-amino-2-methyl-5-phosphomethylpyrimidine + ATP => 4-amino-2-methyl-5-diphosphomethylpyrimidine + ADP | cytoplasm | - | THI20 or THI21 or THI22 | -
thiamine-phosphate diphosphorylase | 4-amino-2-methyl-5-diphosphomethylpyrimidine + 4-methyl-5-(2-phosphonooxyethyl)thiazole + H+ => diphosphate + TMP | cytoplasm | - | THI6 | -
thiamine-phosphate kinase | ATP + TMP => ADP + TDP | cytoplasm | - | - | -
thiaminase | H2O + thiamine => 4-amino-5-hydroxymethyl-2-methylpyrimidine + 5-(2-hydroxyethyl)-4-methylthiazole + H+ | cytoplasm | - | - | -
thiazole phosphate synthesis (ribose 5-phosphate) | H+ + L-cysteine + L-glycine + O-acetyl-L-homoserine + ribose-5-phosphate => 4-methyl-5-(2-phosphonooxyethyl)thiazole + acetate + ammonium + CO2 + gamma-aminobutyrate + 3 H2O + pyruvate | cytoplasm | - | - | -
thiazole phosphate synthesis (xylulose 5-phosphate) | D-xylulose 5-phosphate + H+ + L-cysteine + L-glycine + O-acetyl-L-homoserine => 4-methyl-5-(2-phosphonooxyethyl)thiazole + acetate + ammonium + CO2 + gamma-aminobutyrate + 3 H2O + pyruvate | cytoplasm | - | - | -
L-cysteine:sulfur-acceptor sulfurtransferase | (sulfur carrier)-H + L-cysteine <=> L-alanine + (sulfur carrier)-SH | cytoplasm | - | NFS1 | -
farnesyl diphosphatase | farnesyl diphosphate + H2O => diphosphate + farnesol | cytoplasm | - | PHO8 | -

Genes: THI20, THI21, THI22, PHO3, THI6, THI5, NFS1, PHO8

Subsystem: Thiamine metabolism